Model Exported from COBRA Toolbox (hongzhonglu/yeast_GEM_multi_omics_analysis): Amino sugar and nucleotide sugar metabolism
Organism: Saccharomyces cerevisiae S288C
5 reactions and 7 genes.

reaction | equation | compartment | EC | gene rule | PMID
glucosamine-6-phosphate deaminase | alpha-D-glucosamine 6-phosphate + H2O => ammonium + D-fructose 6-phosphate | cytoplasm | - | - | -
UDP-N-acetylglucosamine diphosphorylase | H+ + N-acetyl-alpha-D-glucosamine 1-phosphate + UTP <=> diphosphate + UDP-N-acetyl-alpha-D-glucosamine | cytoplasm | - | QRI1 [YDL103C] | -
chitin synthase | UDP-N-acetyl-alpha-D-glucosamine => chitin + H+ + UDP | cytoplasm | - | CHS3 [YBR023C] or CHS2 [YBR038W] or CHS1 [YNL192W] | -
NADH:ferricytochrome-b5 oxidoreductase | NADH + 2 Ferricytochrome b5 <=> H+ + NAD + 2 Ferrocytochrome b5 | cytoplasm | - | CBR1 [YIL043C] or PGA3 [YML125C] | -
NADH-cytochrome b5 reductase 1 (EC 1.6.2.2) (Microsomal cytochrome b reductase) (P35) | NADH + 2 Ferricytochrome b5 <=> H+ + NAD + 2 Ferrocytochrome b5 | cytoplasm | - | CBR1 [YIL043C] or MCR1 [YKL150W] or PGA3 [YML125C] | -

Genes: CHS3, CHS2, CHS1, QRI1, CBR1, PGA3, MCR1